Glutamate metabolism in Pseudomonas aeruginosa PAO1
Subsystem of Metabolic_model_2008_MOPS_acetate_lb1000_GPR (medeirosfilho1/Integration-paeruginosa), a genome-scale metabolic model of Pseudomonas aeruginosa PAO1. It holds 4 reactions and 11 genes.
The model file names no subsystems; reactions are grouped by the subsystem or pathway that their identifiers have in BiGG, VMH, KEGG or MetaCyc, so a group may be only a fragment of its pathway.

reaction | equation | compartment | EC | gene rule | PMID
glutamine synthetase | ATP + L-Glutamate + Ammonium → ADP + L-Glutamine + H+ + Phosphate | cytosol | 6.3.1.2 | spuI or spuB or PA2040 or PA3356 or glnA or PA5508 or PA5522 | -
glutaminase | L-Glutamine + H2O → L-Glutamate + Ammonium | cytosol | 1.4.1.13, 1.4.7.1, 3.5.1.2 | PA1638 | -
glutamate dehydrogenase (NADP) | L-Glutamate + H2O + NADP+ ⇌ 2-Oxoglutarate + H+ + NADPH + Ammonium | cytosol | 1.4.1.13, 1.4.1.3, 1.4.1.4 | gdhA | -
glutamate synthase (NADPH) | 2-Oxoglutarate + L-Glutamine + H+ + NADPH → 2 L-Glutamate + NADP+ | cytosol | 1.4.1.13 | gltD and gltB | -

Genes: spuI, spuB, PA2040, PA3356, glnA, PA5508, PA5522, gdhA, PA1638, gltD, gltB